One subsystem of Nostoc_sp__PCC_7107_net_KBase_model (jackmeersman/ComputationalBiologyResearch), a genome-scale metabolic model of Nostoc sp. PCC 7107: 16 reactions and 24 genes.
The model file names no subsystems; reactions are grouped by the subsystem or pathway that their identifiers have in BiGG, VMH, KEGG or MetaCyc, so a group may be only a fragment of its pathway.

1. CTP N acetylneuraminate cytidylyltransferase, EC 2.7.7.43
   CTP + Neu5Ac -> PPi + H+ + CMP-N-acetylneuraminate  (cytosol_0)
   Genes: kb|g.26316.CDS.2042 or kb|g.26316.CDS.1773

2. CDP-3,6-dideoxy-D-glucose 2-epimerase, EC 5.1.3.10
   CDPparatose <-> CDPtyvelose  (cytosol_0)
   Genes: kb|g.26316.CDS.2410

3. N-Acetyl-D-glucosamine-6-phosphate amidohydrolase, EC 3.5.1.25
   H2O + N-Acetyl-D-glucosamine 6-phosphate <-> Acetate + D-Glucosamine phosphate  (cytosol_0)
   Genes: kb|g.26316.CDS.1123

4. D glucosamine 6 phosphate aminohydrolase ketol isomerizing, EC 3.5.99.6
   H2O + D-Glucosamine phosphate -> NH3 + D-fructose-6-phosphate  (cytosol_0)
   Genes: kb|g.26316.CDS.4381

5. D-Glucosamine 1-phosphate 1,6-phosphomutase, EC 5.4.2.10
   D-Glucosamine1-phosphate <-> D-Glucosamine phosphate  (cytosol_0)
   Genes: kb|g.26316.CDS.458 or kb|g.26316.CDS.4679 or kb|g.26316.CDS.1724

6. N-Acetyl-D-glucosamine 6-phosphate 2-epimerase, EC 5.1.3.9
   N-Acetyl-D-glucosamine 6-phosphate <-> N-Acetylmannosamine 6-phosphate  (cytosol_0)
   Genes: kb|g.26316.CDS.4125

7. UDP-N-acetylmuramate:NADP+ oxidoreductase, EC 1.1.1.158, 1.3.1.98
   NADP + UDP-MurNAc <-> NADPH + H+ + UDP-N-acetylglucosamine enolpyruvate  (cytosol_0)
   Genes: kb|g.26316.CDS.2976

8. Phosphoenolpyruvate UDP N acetyl D glucosamine 1 carboxyvinyl transferase, EC 2.5.1.7
   UDP-N-acetylglucosamine + Phosphoenolpyruvate <-> Phosphate + UDP-N-acetylglucosamine enolpyruvate  (cytosol_0)
   Genes: kb|g.26316.CDS.4900

9. chitobiose N acetylglucosaminohydrolase, EC 3.2.1.52
   H2O + Chitobiose -> 2 N-Acetyl-D-glucosamine  (cytosol_0)
   Genes: kb|g.26316.CDS.4350

10. N acetyl D glucosamine 2 epimerase, EC 2.7.1.59, 5.1.3.8
   N-Acetyl-D-glucosamine <-> N-Acetyl-D-mannosamine  (cytosol_0)
   Genes: kb|g.26316.CDS.4553

11. Acetyl-CoA:D-glucosamine-1-phosphate N-acetyltransferase, EC 2.3.1.157
   Acetyl-CoA + D-Glucosamine1-phosphate -> CoA + H+ + N-Acetyl-D-glucosamine1-phosphate  (cytosol_0)
   Genes: (kb|g.26316.CDS.4366 or kb|g.26316.CDS.822 or kb|g.26316.CDS.355) and (kb|g.26316.CDS.822 or kb|g.26316.CDS.355 or kb|g.26316.CDS.4366)

12. UTP:N-acetyl-alpha-D-glucosamine-1-phosphate uridylyltransferase, EC 2.7.7.23
   UTP + N-Acetyl-D-glucosamine1-phosphate <-> PPi + UDP-N-acetylglucosamine  (cytosol_0)
   Genes: ((kb|g.26316.CDS.4366 or kb|g.26316.CDS.822 or kb|g.26316.CDS.355) and (kb|g.26316.CDS.822 or kb|g.26316.CDS.355 or kb|g.26316.CDS.4366)) or ((kb|g.26316.CDS.3342))

13. UDP-N-acetyl-D-glucosamine 2-epimerase, EC 3.2.1.183, 5.1.3.14
   H2O + UDP-N-acetylglucosamine -> UDP + N-Acetyl-D-mannosamine  (cytosol_0)
   Genes: kb|g.26316.CDS.2410

14. UDP-N-acetyl-D-glucosamine 4-epimerase, EC 5.1.3.2, 5.1.3.7
   UDP-N-acetylglucosamine <-> UDP-N-acetyl-D-galactosamine  (cytosol_0)
   Genes: kb|g.26316.CDS.3898 or kb|g.26316.CDS.1368 or kb|g.26316.CDS.46 or kb|g.26316.CDS.1175 or kb|g.26316.CDS.243 or kb|g.26316.CDS.704

15. UDP-N-acetyl-D-glucosamine 2-epimerase, EC 5.1.3.14
   UDP-N-acetylglucosamine <-> UDP-N-acetyl-D-mannosamine  (cytosol_0)
   Genes: kb|g.26316.CDS.2410

16. ATP:D-galacturonate 1-phosphotransferase, EC 2.7.1.44
   ATP + D-Galacturonate <-> ADP + H+ + D-Galacturonate 1-phosphate  (cytosol_0)
   Genes: kb|g.26316.CDS.3566

Genes: kb|g.26316.CDS.2042, kb|g.26316.CDS.1773, kb|g.26316.CDS.2410, kb|g.26316.CDS.3898, kb|g.26316.CDS.1368, kb|g.26316.CDS.46, kb|g.26316.CDS.1175, kb|g.26316.CDS.243, kb|g.26316.CDS.704, kb|g.26316.CDS.1123, kb|g.26316.CDS.4381, kb|g.26316.CDS.4125, kb|g.26316.CDS.2976, kb|g.26316.CDS.4900, kb|g.26316.CDS.4350, kb|g.26316.CDS.4366, kb|g.26316.CDS.822, kb|g.26316.CDS.355, kb|g.26316.CDS.3566, kb|g.26316.CDS.4553, kb|g.26316.CDS.458, kb|g.26316.CDS.4679, kb|g.26316.CDS.1724, kb|g.26316.CDS.3342

Subsystem: Amino sugar and nucleotide sugar metabolism